ecModel (SysBioChalmers/EnzymeConstrained_humanModels): Chondroitin / heparan sulfate biosynthesis
Organism: Homo sapiens
106 reactions and 27 genes.

- L-serine [endoplasmic reticulum] + UDP-xylose [endoplasmic reticulum] + 0.0076523 prot_Q9H1B5 [extracellular] => H+ [endoplasmic reticulum] + UDP [endoplasmic reticulum] + Xyl-L-Ser [endoplasmic reticulum]. (No1), encoded by XYLT2.
- UDP-galactose [Golgi apparatus] + Xyl-L-Ser [Golgi apparatus] + 5.4616e-08 prot_Q9UBV7 [extracellular] => Gal-Xyl-L-Ser [Golgi apparatus] + H+ [Golgi apparatus] + UDP [Golgi apparatus]. (No1), encoded by B4GALT7.
- Gal-Xyl-L-Ser [Golgi apparatus] + UDP-galactose [Golgi apparatus] + 5.4616e-08 prot_Q96L58 [extracellular] => Gal2-Xyl-L-Ser [Golgi apparatus] + H+ [Golgi apparatus] + UDP [Golgi apparatus]. (No1), encoded by B3GALT6.
- Gal2-Xyl-L-Ser [Golgi apparatus] + UDP-glucuronate [Golgi apparatus] + 0.00013072 prot_O94766 [extracellular] => 3-beta-D-glucuronosyl-3-beta-D-galactosyl-4-beta-D-galactosyl-O-beta-D-xylosylprotein [Golgi apparatus] + H+ [Golgi apparatus] + UDP [Golgi apparatus]. (No1), encoded by B3GAT3.
- 3-beta-D-glucuronosyl-3-beta-D-galactosyl-4-beta-D-galactosyl-O-beta-D-xylosylprotein [Golgi apparatus] + UDP-N-acetyl-D-galactosamine [Golgi apparatus] + 8.0051e-05 prot_Q8N6G5 [extracellular] => chondroitin sulfate precursor (GalNAc-GlcA-(Gal)2-Xyl-L-Ser (protein)) [Golgi apparatus] + H+ [Golgi apparatus] + UDP [Golgi apparatus]. (No1), encoded by CSGALNACT2.
- chondroitin sulfate precursor (GalNAc-GlcA-(Gal)2-Xyl-L-Ser (protein)) + 2 PAPS => pmet_HMR_7491 in the Golgi apparatus. (arm), encoded by CHST12 or CHST14 or CHST11.
- pmet_HMR_7491 [Golgi apparatus] + 55.5556 prot_Q9NRB3 [extracellular] => chondroitin sulfate A (GalNAc4S-GlcA), B (IdoA2S-GalNAc4S), and E (GalNAc4,6diS-GlcA), precursor 1 [Golgi apparatus] + 2 H+ [Golgi apparatus] + 2 PAP [Golgi apparatus]. (No1), encoded by CHST12.
- chondroitin sulfate A (GalNAc4S-GlcA), B (IdoA2S-GalNAc4S), and E (GalNAc4,6diS-GlcA), precursor 1 [Golgi apparatus] + 2 PAPS [Golgi apparatus] + 1.0769 prot_Q9NS84 [extracellular] => chondroitin sulfate E (GalNAc4,6diS-GlcA), precursor 2 [Golgi apparatus] + 2 H+ [Golgi apparatus] + 2 PAP [Golgi apparatus]. (No1), encoded by CHST7.
- chondroitin sulfate E (GalNAc4,6diS-GlcA), precursor 2 + UDP-glucuronate => pmet_HMR_7493 in the Golgi apparatus. (arm), encoded by CHPF2 or CHPF or CHSY1.
- pmet_HMR_7493 [Golgi apparatus] + 5.0875e-08 prot_Q9P2E5 [extracellular] => chondroitin sulfate E (GalNAc4,6diS-GlcA), precursor 3 [Golgi apparatus] + H+ [Golgi apparatus] + UDP [Golgi apparatus]. (No1), encoded by CHPF2.
- chondroitin sulfate E (GalNAc4,6diS-GlcA), precursor 3 + UDP-N-acetylglucosamine => pmet_HMR_7494 in the Golgi apparatus. (arm), encoded by CHPF or CHSY1 or CSGALNACT2.
- 0.002451 prot_Q8IZ52 [extracellular] + pmet_HMR_7494 [Golgi apparatus] => chondroitin sulfate E (GalNAc4,6diS-GlcA), precursor 4 [Golgi apparatus] + H+ [Golgi apparatus] + UDP [Golgi apparatus]. (No1), encoded by CHPF.
- chondroitin sulfate E (GalNAc4,6diS-GlcA), precursor 4 + PAPS => pmet_HMR_7551 in the Golgi apparatus. (arm), encoded by CHST12 or CHST14 or CHST11.
- 55.5556 prot_Q9NRB3 [extracellular] + pmet_HMR_7551 [Golgi apparatus] => chondroitin sulfate E (GalNAc4,6diS-GlcA), precursor 5a [Golgi apparatus] + H+ [Golgi apparatus] + PAP [Golgi apparatus]. (No1), encoded by CHST12.
- chondroitin sulfate E (GalNAc4,6diS-GlcA), precursor 5a [Golgi apparatus] + PAPS [Golgi apparatus] + 1.0769 prot_Q9NS84 [extracellular] => chondroitin sulfate E (GalNAc4,6diS-GlcA) proteoglycan [Golgi apparatus] + H+ [Golgi apparatus] + PAP [Golgi apparatus]. (No1), encoded by CHST7.
- 0.00053419 prot_Q8NCH0 [extracellular] + pmet_HMR_7551 [Golgi apparatus] => chondroitin sulfate E (GalNAc4,6diS-GlcA), precursor 5a [Golgi apparatus] + H+ [Golgi apparatus] + PAP [Golgi apparatus]. (No2), encoded by CHST14.
- 55.5556 prot_Q9NPF2 [extracellular] + pmet_HMR_7551 [Golgi apparatus] => chondroitin sulfate E (GalNAc4,6diS-GlcA), precursor 5a [Golgi apparatus] + H+ [Golgi apparatus] + PAP [Golgi apparatus]. (No3), encoded by CHST11.
- chondroitin sulfate E (GalNAc4,6diS-GlcA), precursor 4 + PAPS => pmet_HMR_7552 in the Golgi apparatus. (arm), encoded by CHST3 or CHST7 or CHST15.
- 1.0769 prot_Q7LGC8 [extracellular] + pmet_HMR_7552 [Golgi apparatus] => chondroitin sulfate E (GalNAc4,6diS-GlcA), precursor 5b [Golgi apparatus] + H+ [Golgi apparatus] + PAP [Golgi apparatus]. (No1), encoded by CHST3.
- 1.0769 prot_Q9NS84 [extracellular] + pmet_HMR_7552 [Golgi apparatus] => chondroitin sulfate E (GalNAc4,6diS-GlcA), precursor 5b [Golgi apparatus] + H+ [Golgi apparatus] + PAP [Golgi apparatus]. (No2), encoded by CHST7.
- 0.00053419 prot_Q7LFX5 [extracellular] + pmet_HMR_7552 [Golgi apparatus] => chondroitin sulfate E (GalNAc4,6diS-GlcA), precursor 5b [Golgi apparatus] + H+ [Golgi apparatus] + PAP [Golgi apparatus]. (No3), encoded by CHST15.
- 0.002451 prot_Q86X52 [extracellular] + pmet_HMR_7494 [Golgi apparatus] => chondroitin sulfate E (GalNAc4,6diS-GlcA), precursor 4 [Golgi apparatus] + H+ [Golgi apparatus] + UDP [Golgi apparatus]. (No2), encoded by CHSY1.
- 0.00029869 prot_Q8N6G5 [extracellular] + pmet_HMR_7494 [Golgi apparatus] => chondroitin sulfate E (GalNAc4,6diS-GlcA), precursor 4 [Golgi apparatus] + H+ [Golgi apparatus] + UDP [Golgi apparatus]. (No3), encoded by CSGALNACT2.
- pmet_HMR_7493 [Golgi apparatus] + 0.002451 prot_Q8IZ52 [extracellular] => chondroitin sulfate E (GalNAc4,6diS-GlcA), precursor 3 [Golgi apparatus] + H+ [Golgi apparatus] + UDP [Golgi apparatus]. (No2), encoded by CHPF.
- pmet_HMR_7493 [Golgi apparatus] + 0.002451 prot_Q86X52 [extracellular] => chondroitin sulfate E (GalNAc4,6diS-GlcA), precursor 3 [Golgi apparatus] + H+ [Golgi apparatus] + UDP [Golgi apparatus]. (No3), encoded by CHSY1.
- chondroitin sulfate A (GalNAc4S-GlcA), B (IdoA2S-GalNAc4S), and E (GalNAc4,6diS-GlcA), precursor 1 + UDP-glucuronate => pmet_HMR_7495 in the Golgi apparatus. (arm), encoded by CHPF2 or CHPF or CHSY1.
- 5.0875e-08 prot_Q9P2E5 [extracellular] + pmet_HMR_7495 [Golgi apparatus] => chondroitin sulfate A (GalNAc4S-GlcA) and B (IdoA2S-GalNAc4S), precursor 2 [Golgi apparatus] + H+ [Golgi apparatus] + UDP [Golgi apparatus]. (No1), encoded by CHPF2.
- chondroitin sulfate A (GalNAc4S-GlcA) and B (IdoA2S-GalNAc4S), precursor 2 + UDP-N-acetylglucosamine => pmet_HMR_7496 in the Golgi apparatus. (arm), encoded by CHPF or CHSY1 or CSGALNACT2.
- 0.002451 prot_Q8IZ52 [extracellular] + pmet_HMR_7496 [Golgi apparatus] => chondroitin sulfate A (GalNAc4S-GlcA) and B (IdoA2S-GalNAc4S), precursor 3 [Golgi apparatus] + H+ [Golgi apparatus] + UDP [Golgi apparatus]. (No1), encoded by CHPF.
- chondroitin sulfate A (GalNAc4S-GlcA) and B (IdoA2S-GalNAc4S), precursor 3 => chondroitin sulfate B (IdoA2S-GalNAc4S), precursor 4 in the Golgi apparatus. HMR_7497, no gene assigned.
- chondroitin sulfate B (IdoA2S-GalNAc4S), precursor 4 + PAPS => pmet_HMR_7509 in the Golgi apparatus. (arm), encoded by CHST12 or CHST14 or CHST11.
- 55.5556 prot_Q9NRB3 [extracellular] + pmet_HMR_7509 [Golgi apparatus] => chondroitin sulfate B (IdoA2S-GalNAc4s), precursor 5 [Golgi apparatus] + H+ [Golgi apparatus] + PAP [Golgi apparatus]. (No1), encoded by CHST12.
- chondroitin sulfate B (IdoA2S-GalNAc4s), precursor 5 + PAPS => pmet_HMR_7510 in the Golgi apparatus. (arm), encoded by DSE or UST.
- pmet_HMR_7510 [Golgi apparatus] + 2.3148e-08 prot_Q9UL01 [extracellular] => chondroitin sulfate B - dermatan sulfate (IdoA2S-GalNAc4S) proteoglycan [Golgi apparatus] + H+ [Golgi apparatus] + PAP [Golgi apparatus]. (No1), encoded by DSE.
- 0.00053419 prot_Q9Y2C2 [extracellular] + pmet_HMR_7510 [Golgi apparatus] => chondroitin sulfate B - dermatan sulfate (IdoA2S-GalNAc4S) proteoglycan [Golgi apparatus] + H+ [Golgi apparatus] + PAP [Golgi apparatus]. (No2), encoded by UST.
- 0.00053419 prot_Q8NCH0 [extracellular] + pmet_HMR_7509 [Golgi apparatus] => chondroitin sulfate B (IdoA2S-GalNAc4s), precursor 5 [Golgi apparatus] + H+ [Golgi apparatus] + PAP [Golgi apparatus]. (No2), encoded by CHST14.
- 55.5556 prot_Q9NPF2 [extracellular] + pmet_HMR_7509 [Golgi apparatus] => chondroitin sulfate B (IdoA2S-GalNAc4s), precursor 5 [Golgi apparatus] + H+ [Golgi apparatus] + PAP [Golgi apparatus]. (No3), encoded by CHST11.
- chondroitin sulfate A (GalNAc4S-GlcA) and B (IdoA2S-GalNAc4S), precursor 3 + PAPS => pmet_HMR_7498 in the Golgi apparatus. (arm), encoded by CHST12 or CHST14 or CHST11.
- 55.5556 prot_Q9NRB3 [extracellular] + pmet_HMR_7498 [Golgi apparatus] => chondroitin sulfate A (GalNAc4S-GlcA) proteoglycan [Golgi apparatus] + H+ [Golgi apparatus] + PAP [Golgi apparatus]. (No1), encoded by CHST12.
- 0.00053419 prot_Q8NCH0 [extracellular] + pmet_HMR_7498 [Golgi apparatus] => chondroitin sulfate A (GalNAc4S-GlcA) proteoglycan [Golgi apparatus] + H+ [Golgi apparatus] + PAP [Golgi apparatus]. (No2), encoded by CHST14.
- 55.5556 prot_Q9NPF2 [extracellular] + pmet_HMR_7498 [Golgi apparatus] => chondroitin sulfate A (GalNAc4S-GlcA) proteoglycan [Golgi apparatus] + H+ [Golgi apparatus] + PAP [Golgi apparatus]. (No3), encoded by CHST11.
- 0.002451 prot_Q86X52 [extracellular] + pmet_HMR_7496 [Golgi apparatus] => chondroitin sulfate A (GalNAc4S-GlcA) and B (IdoA2S-GalNAc4S), precursor 3 [Golgi apparatus] + H+ [Golgi apparatus] + UDP [Golgi apparatus]. (No2), encoded by CHSY1.
- 0.00029869 prot_Q8N6G5 [extracellular] + pmet_HMR_7496 [Golgi apparatus] => chondroitin sulfate A (GalNAc4S-GlcA) and B (IdoA2S-GalNAc4S), precursor 3 [Golgi apparatus] + H+ [Golgi apparatus] + UDP [Golgi apparatus]. (No3), encoded by CSGALNACT2.
- 0.002451 prot_Q8IZ52 [extracellular] + pmet_HMR_7495 [Golgi apparatus] => chondroitin sulfate A (GalNAc4S-GlcA) and B (IdoA2S-GalNAc4S), precursor 2 [Golgi apparatus] + H+ [Golgi apparatus] + UDP [Golgi apparatus]. (No2), encoded by CHPF.
- 0.002451 prot_Q86X52 [extracellular] + pmet_HMR_7495 [Golgi apparatus] => chondroitin sulfate A (GalNAc4S-GlcA) and B (IdoA2S-GalNAc4S), precursor 2 [Golgi apparatus] + H+ [Golgi apparatus] + UDP [Golgi apparatus]. (No3), encoded by CHSY1.
- pmet_HMR_7491 [Golgi apparatus] + 0.00053419 prot_Q8NCH0 [extracellular] => chondroitin sulfate A (GalNAc4S-GlcA), B (IdoA2S-GalNAc4S), and E (GalNAc4,6diS-GlcA), precursor 1 [Golgi apparatus] + 2 H+ [Golgi apparatus] + 2 PAP [Golgi apparatus]. (No2), encoded by CHST14.
- pmet_HMR_7491 [Golgi apparatus] + 55.5556 prot_Q9NPF2 [extracellular] => chondroitin sulfate A (GalNAc4S-GlcA), B (IdoA2S-GalNAc4S), and E (GalNAc4,6diS-GlcA), precursor 1 [Golgi apparatus] + 2 H+ [Golgi apparatus] + 2 PAP [Golgi apparatus]. (No3), encoded by CHST11.
- chondroitin sulfate precursor (GalNAc-GlcA-(Gal)2-Xyl-L-Ser (protein)) + 2 PAPS => pmet_HMR_7519 in the Golgi apparatus. (arm), encoded by CHST3 or CHST7 or CHST15.
- pmet_HMR_7519 [Golgi apparatus] + 1.0769 prot_Q7LGC8 [extracellular] => chondroitin sulfate C (GalNAc6S-GlcA) and D (GlcNAc6S-GlcA2S), precursor 1 [Golgi apparatus] + 2 H+ [Golgi apparatus] + 2 PAP [Golgi apparatus]. (No1), encoded by CHST3.
- chondroitin sulfate C (GalNAc6S-GlcA) and D (GlcNAc6S-GlcA2S), precursor 1 + UDP-glucuronate => pmet_HMR_7520 in the Golgi apparatus. (arm), encoded by CHPF2 or CHPF or CHSY1.
- 5.0875e-08 prot_Q9P2E5 [extracellular] + pmet_HMR_7520 [Golgi apparatus] => chondroitin sulfate C (GalNAc6S-GlcA), precursor 2 [Golgi apparatus] + H+ [Golgi apparatus] + UDP [Golgi apparatus]. (No1), encoded by CHPF2.
- chondroitin sulfate C (GalNAc6S-GlcA), precursor 2 + UDP-N-acetylglucosamine => pmet_HMR_7521 in the Golgi apparatus. (arm), encoded by CHPF or CHSY1 or CSGALNACT2.
- 0.002451 prot_Q8IZ52 [extracellular] + pmet_HMR_7521 [Golgi apparatus] => chondroitin sulfate C (GalNAc6S-GlcA), precursor 3 [Golgi apparatus] + H+ [Golgi apparatus] + UDP [Golgi apparatus]. (No1), encoded by CHPF.
- chondroitin sulfate C (GalNAc6S-GlcA), precursor 3 + PAPS => pmet_HMR_7522 in the Golgi apparatus. (arm), encoded by CHST3 or CHST7 or CHST15.
- 1.0769 prot_Q7LGC8 [extracellular] + pmet_HMR_7522 [Golgi apparatus] => chondroitin sulfate C (GalNAc6S-GlcA) proteoglycan [Golgi apparatus] + H+ [Golgi apparatus] + PAP [Golgi apparatus]. (No1), encoded by CHST3.
- 1.0769 prot_Q9NS84 [extracellular] + pmet_HMR_7522 [Golgi apparatus] => chondroitin sulfate C (GalNAc6S-GlcA) proteoglycan [Golgi apparatus] + H+ [Golgi apparatus] + PAP [Golgi apparatus]. (No2), encoded by CHST7.
- 0.00053419 prot_Q7LFX5 [extracellular] + pmet_HMR_7522 [Golgi apparatus] => chondroitin sulfate C (GalNAc6S-GlcA) proteoglycan [Golgi apparatus] + H+ [Golgi apparatus] + PAP [Golgi apparatus]. (No3), encoded by CHST15.
- 0.002451 prot_Q86X52 [extracellular] + pmet_HMR_7521 [Golgi apparatus] => chondroitin sulfate C (GalNAc6S-GlcA), precursor 3 [Golgi apparatus] + H+ [Golgi apparatus] + UDP [Golgi apparatus]. (No2), encoded by CHSY1.
- 0.00029869 prot_Q8N6G5 [extracellular] + pmet_HMR_7521 [Golgi apparatus] => chondroitin sulfate C (GalNAc6S-GlcA), precursor 3 [Golgi apparatus] + H+ [Golgi apparatus] + UDP [Golgi apparatus]. (No3), encoded by CSGALNACT2.
- 0.002451 prot_Q8IZ52 [extracellular] + pmet_HMR_7520 [Golgi apparatus] => chondroitin sulfate C (GalNAc6S-GlcA), precursor 2 [Golgi apparatus] + H+ [Golgi apparatus] + UDP [Golgi apparatus]. (No2), encoded by CHPF.
- 0.002451 prot_Q86X52 [extracellular] + pmet_HMR_7520 [Golgi apparatus] => chondroitin sulfate C (GalNAc6S-GlcA), precursor 2 [Golgi apparatus] + H+ [Golgi apparatus] + UDP [Golgi apparatus]. (No3), encoded by CHSY1.
- chondroitin sulfate C (GalNAc6S-GlcA) and D (GlcNAc6S-GlcA2S), precursor 1 [Golgi apparatus] + PAPS [Golgi apparatus] + 0.00053419 prot_Q9Y2C2 [extracellular] => chondroitin sulfate D (GlcNAc6S-GlcA2S) precursor 2 [Golgi apparatus] + H+ [Golgi apparatus] + PAP [Golgi apparatus]. (No1), encoded by UST.
- chondroitin sulfate D (GlcNAc6S-GlcA2S) precursor 2 + UDP-glucuronate => pmet_HMR_7535 in the Golgi apparatus. (arm), encoded by CHPF2 or CHPF or CHSY1.
- 5.0875e-08 prot_Q9P2E5 [extracellular] + pmet_HMR_7535 [Golgi apparatus] => chondroitin sulfate D (GlcNAc6S-GlcA2S), precursor 3 [Golgi apparatus] + H+ [Golgi apparatus] + UDP [Golgi apparatus]. (No1), encoded by CHPF2.
- chondroitin sulfate D (GlcNAc6S-GlcA2S), precursor 3 + UDP-N-acetylglucosamine => pmet_HMR_7536 in the Golgi apparatus. (arm), encoded by CHPF or CHSY1 or CSGALNACT2.
- 0.002451 prot_Q8IZ52 [extracellular] + pmet_HMR_7536 [Golgi apparatus] => chondroitin sulfate D (GlcNAc6S-GlcA2S), precursor 4 [Golgi apparatus] + H+ [Golgi apparatus] + UDP [Golgi apparatus]. (No1), encoded by CHPF.
- chondroitin sulfate D (GlcNAc6S-GlcA2S), precursor 4 + PAPS => pmet_HMR_7537 in the Golgi apparatus. (arm), encoded by CHST3 or CHST7 or CHST15.
- 1.0769 prot_Q7LGC8 [extracellular] + pmet_HMR_7537 [Golgi apparatus] => chondroitin sulfate D (GlcNAc6S-GlcA2S), precursor 5 [Golgi apparatus] + H+ [Golgi apparatus] + PAP [Golgi apparatus]. (No1), encoded by CHST3.
- chondroitin sulfate D (GlcNAc6S-GlcA2S), precursor 5 [Golgi apparatus] + PAPS [Golgi apparatus] + 0.00053419 prot_Q9Y2C2 [extracellular] => chondroitin sulfate D (GlcNAc6S-GlcA2S) proteoglycan [Golgi apparatus] + H+ [Golgi apparatus] + PAP [Golgi apparatus]. (No1), encoded by UST.
- 1.0769 prot_Q9NS84 [extracellular] + pmet_HMR_7537 [Golgi apparatus] => chondroitin sulfate D (GlcNAc6S-GlcA2S), precursor 5 [Golgi apparatus] + H+ [Golgi apparatus] + PAP [Golgi apparatus]. (No2), encoded by CHST7.
- 0.00053419 prot_Q7LFX5 [extracellular] + pmet_HMR_7537 [Golgi apparatus] => chondroitin sulfate D (GlcNAc6S-GlcA2S), precursor 5 [Golgi apparatus] + H+ [Golgi apparatus] + PAP [Golgi apparatus]. (No3), encoded by CHST15.
- 0.002451 prot_Q86X52 [extracellular] + pmet_HMR_7536 [Golgi apparatus] => chondroitin sulfate D (GlcNAc6S-GlcA2S), precursor 4 [Golgi apparatus] + H+ [Golgi apparatus] + UDP [Golgi apparatus]. (No2), encoded by CHSY1.
- 0.00029869 prot_Q8N6G5 [extracellular] + pmet_HMR_7536 [Golgi apparatus] => chondroitin sulfate D (GlcNAc6S-GlcA2S), precursor 4 [Golgi apparatus] + H+ [Golgi apparatus] + UDP [Golgi apparatus]. (No3), encoded by CSGALNACT2.
- 0.002451 prot_Q8IZ52 [extracellular] + pmet_HMR_7535 [Golgi apparatus] => chondroitin sulfate D (GlcNAc6S-GlcA2S), precursor 3 [Golgi apparatus] + H+ [Golgi apparatus] + UDP [Golgi apparatus]. (No2), encoded by CHPF.
- 0.002451 prot_Q86X52 [extracellular] + pmet_HMR_7535 [Golgi apparatus] => chondroitin sulfate D (GlcNAc6S-GlcA2S), precursor 3 [Golgi apparatus] + H+ [Golgi apparatus] + UDP [Golgi apparatus]. (No3), encoded by CHSY1.
- 1.0769 prot_Q9NS84 [extracellular] + pmet_HMR_7519 [Golgi apparatus] => chondroitin sulfate C (GalNAc6S-GlcA) and D (GlcNAc6S-GlcA2S), precursor 1 [Golgi apparatus] + 2 H+ [Golgi apparatus] + 2 PAP [Golgi apparatus]. (No2), encoded by CHST7.
- pmet_HMR_7519 [Golgi apparatus] + 0.00053419 prot_Q7LFX5 [extracellular] => chondroitin sulfate C (GalNAc6S-GlcA) and D (GlcNAc6S-GlcA2S), precursor 1 [Golgi apparatus] + 2 H+ [Golgi apparatus] + 2 PAP [Golgi apparatus]. (No3), encoded by CHST15.
- 3-beta-D-glucuronosyl-3-beta-D-galactosyl-4-beta-D-galactosyl-O-beta-D-xylosylprotein + UDP-N-acetylglucosamine => pmet_HMR_7207 in the Golgi apparatus. (arm), encoded by EXTL3 or EXTL2.
- pmet_HMR_7207 [Golgi apparatus] + 0.00029869 prot_O43909 [extracellular] => H+ [Golgi apparatus] + heparan sulfate, precursor 1 [Golgi apparatus] + UDP [Golgi apparatus]. (No1), encoded by EXTL3.
- heparan sulfate, precursor 1 [Golgi apparatus] + UDP-glucuronate [Golgi apparatus] + 5.0875e-08 prot_Q16394 [extracellular] + 5.0875e-08 prot_Q93063 [extracellular] => H+ [Golgi apparatus] + heparan sulfate, precursor 2 [Golgi apparatus] + UDP [Golgi apparatus]. (No1), encoded by EXT2 and EXT1.
- heparan sulfate, precursor 2 + UDP-N-acetylglucosamine => pmet_HMR_7209 in the Golgi apparatus. (arm), encoded by (EXT2 and EXT1) or EXTL3.
- 0.00029869 prot_Q16394 [extracellular] + 0.00029869 prot_Q93063 [extracellular] + pmet_HMR_7209 [Golgi apparatus] => H+ [Golgi apparatus] + heparan sulfate, precursor 3 [Golgi apparatus] + UDP [Golgi apparatus]. (No1), encoded by EXT2 and EXT1.
- heparan sulfate, precursor 3 [Golgi apparatus] + UDP-glucuronate [Golgi apparatus] + 5.0875e-08 prot_Q16394 [extracellular] + 5.0875e-08 prot_Q93063 [extracellular] => H+ [Golgi apparatus] + heparan sulfate, precursor 4 [Golgi apparatus] + UDP [Golgi apparatus]. (No1), encoded by EXT2 and EXT1.
- heparan sulfate, precursor 4 + UDP-N-acetylglucosamine => pmet_HMR_7211 in the Golgi apparatus. (arm), encoded by (EXT2 and EXT1) or EXTL3.
- 0.00029869 prot_Q16394 [extracellular] + 0.00029869 prot_Q93063 [extracellular] + pmet_HMR_7211 [Golgi apparatus] => H+ [Golgi apparatus] + heparan sulfate, precursor 5 [Golgi apparatus] + UDP [Golgi apparatus]. (No1), encoded by EXT2 and EXT1.
- heparan sulfate, precursor 5 [Golgi apparatus] + UDP-glucuronate [Golgi apparatus] + 5.0875e-08 prot_Q16394 [extracellular] + 5.0875e-08 prot_Q93063 [extracellular] => H+ [Golgi apparatus] + heparan sulfate, precursor 6 [Golgi apparatus] + UDP [Golgi apparatus]. (No1), encoded by EXT2 and EXT1.
- heparan sulfate, precursor 6 + UDP-N-acetylglucosamine => pmet_HMR_7213 in the Golgi apparatus. (arm), encoded by (EXT2 and EXT1) or EXTL3.
- 0.00029869 prot_Q16394 [extracellular] + 0.00029869 prot_Q93063 [extracellular] + pmet_HMR_7213 [Golgi apparatus] => H+ [Golgi apparatus] + heparan sulfate, precursor 7 [Golgi apparatus] + UDP [Golgi apparatus]. (No1), encoded by EXT2 and EXT1.
- heparan sulfate, precursor 7 [Golgi apparatus] + UDP-glucuronate [Golgi apparatus] + 5.0875e-08 prot_Q16394 [extracellular] + 5.0875e-08 prot_Q93063 [extracellular] => H+ [Golgi apparatus] + heparan sulfate, precursor 8 [Golgi apparatus] + UDP [Golgi apparatus]. (No1), encoded by EXT2 and EXT1.
- heparan sulfate, precursor 8 + UDP-N-acetylglucosamine => pmet_HMR_7215 in the Golgi apparatus. (arm), encoded by (EXT2 and EXT1) or EXTL3.
- 0.00029869 prot_Q16394 [extracellular] + 0.00029869 prot_Q93063 [extracellular] + pmet_HMR_7215 [Golgi apparatus] => H+ [Golgi apparatus] + heparan sulfate, precursor 9 [Golgi apparatus] + UDP [Golgi apparatus]. (No1), encoded by EXT2 and EXT1.
- 4 H2O + heparan sulfate, precursor 9 + 4 PAPS => pmet_HMR_7216 in the Golgi apparatus. (arm), encoded by NDST1 or NDST2.
- 8.8113e-05 prot_P52848 [extracellular] + pmet_HMR_7216 [Golgi apparatus] => 4 acetate [Golgi apparatus] + 4 H+ [Golgi apparatus] + heparan sulfate, precursor 10 [Golgi apparatus] + 4 PAP [Golgi apparatus]. (No1), encoded by NDST1.
- heparan sulfate, precursor 10 [Golgi apparatus] + 4.4803e-07 prot_O94923 [extracellular] => heparan sulfate, precursor 11 [Golgi apparatus]. (No1), encoded by GLCE.
- heparan sulfate, precursor 11 [Golgi apparatus] + 2 PAPS [Golgi apparatus] + 0.00053419 prot_Q7LGA3 [extracellular] => 2 H+ [Golgi apparatus] + heparan sulfate, precursor 12 [Golgi apparatus] + 2 PAP [Golgi apparatus]. (No1), encoded by HS2ST1.
- heparan sulfate, precursor 12 [Golgi apparatus] + 3 PAPS [Golgi apparatus] + 0.00053419 prot_O60243 [extracellular] => 3 H+ [Golgi apparatus] + heparan sulfate, precursor 13 [Golgi apparatus] + 3 PAP [Golgi apparatus]. (No1), encoded by HS6ST1.
- heparan sulfate, precursor 13 [Golgi apparatus] + PAPS [Golgi apparatus] + 0.00053419 prot_O14792 [extracellular] => H+ [Golgi apparatus] + heparan sulfate, precursor 14 [Golgi apparatus] + PAP [Golgi apparatus]. (No1), encoded by HS3ST1.
- heparan sulfate, precursor 14 [Golgi apparatus] + PAPS [Golgi apparatus] + 0.00053419 prot_Q9Y278 [extracellular] => H+ [Golgi apparatus] + heparan sulfate, precursor 15 [Golgi apparatus] + PAP [Golgi apparatus]. (No1), encoded by HS3ST2.
- heparan sulfate, precursor 15 [Golgi apparatus] + PAPS [Golgi apparatus] + 0.00053419 prot_O14792 [extracellular] => H+ [Golgi apparatus] + heparan sulfate proteoglycan [Golgi apparatus] + PAP [Golgi apparatus]. (No1), encoded by HS3ST1.
- heparan sulfate proteoglycan => 3-beta-D-glucuronosyl-3-beta-D-galactosyl-4-beta-D-galactosyl-O-beta-D-xylosylprotein + heparan sulfate in the Golgi apparatus. HMR_10022, no gene assigned.
- 8.8113e-05 prot_P52849 [extracellular] + pmet_HMR_7216 [Golgi apparatus] => 4 acetate [Golgi apparatus] + 4 H+ [Golgi apparatus] + heparan sulfate, precursor 10 [Golgi apparatus] + 4 PAP [Golgi apparatus]. (No2), encoded by NDST2.
- 0.00029869 prot_O43909 [extracellular] + pmet_HMR_7215 [Golgi apparatus] => H+ [Golgi apparatus] + heparan sulfate, precursor 9 [Golgi apparatus] + UDP [Golgi apparatus]. (No2), encoded by EXTL3.
- 0.00029869 prot_O43909 [extracellular] + pmet_HMR_7213 [Golgi apparatus] => H+ [Golgi apparatus] + heparan sulfate, precursor 7 [Golgi apparatus] + UDP [Golgi apparatus]. (No2), encoded by EXTL3.
- 0.00029869 prot_O43909 [extracellular] + pmet_HMR_7211 [Golgi apparatus] => H+ [Golgi apparatus] + heparan sulfate, precursor 5 [Golgi apparatus] + UDP [Golgi apparatus]. (No2), encoded by EXTL3.
- 0.00029869 prot_O43909 [extracellular] + pmet_HMR_7209 [Golgi apparatus] => H+ [Golgi apparatus] + heparan sulfate, precursor 3 [Golgi apparatus] + UDP [Golgi apparatus]. (No2), encoded by EXTL3.
- pmet_HMR_7207 [Golgi apparatus] + 0.00029869 prot_Q9UBQ6 [extracellular] => H+ [Golgi apparatus] + heparan sulfate, precursor 1 [Golgi apparatus] + UDP [Golgi apparatus]. (No2), encoded by EXTL2.

Genes: XYLT2, B4GALT7, B3GALT6, B3GAT3, CSGALNACT2, EXTL3, EXTL2, EXT2, EXT1, NDST1, NDST2, GLCE, HS2ST1, HS6ST1, HS3ST1, HS3ST2, CHST12, CHST14, CHST11, CHST7, CHPF2, CHPF, CHSY1, DSE, UST, CHST3, CHST15